# Secondary bile acid biosynthesis - Escherichia coli O18:K1:H7 UTI89 (UPEC)
KEGG pathway eci00121
Organism: Escherichia coli O18:K1:H7 UTI89 (UPEC) (Prokaryotes > Bacteria > Enterobacteria > Escherichia)
Projected from a reference pathway through KEGG orthologs, so not all of it need apply to this organism.
Class: Metabolism > Lipid metabolism

The secondary bile acids are derived from the primary bile acids by the enzymatic action of intestinal bacteria through the process of deconjugation and dehydroxylation. The secondary bile acids in humans include deoxycholic acid and lithocholic acid, formed from the 7alpha-dehydroxylation of cholic acid and chenodeoxycholic acid, respectively.

Genes
hdhA (UTI89_C1807): 7-alpha-hydroxysteroid dehydrogenase [K00076; EC 1.1.1.159]
